Pathway: Metabolic pathways - Klebsiella grimontii (part 3 of 12)
KEGG pathway kgr01100
Organism: Klebsiella grimontii (Prokaryotes > Bacteria > Enterobacteria > Klebsiella)
Genes are placed on KEGG's reference pathway by orthology. The organism may not use every step.

[Methionine biosynthesis, aspartate => homoserine => methionine (module M00017, complete in this genome)]
(8) L-Cystathionine <=> L-Homocysteine. L-Cystathionine + H2O <=> L-Homocysteine + Ammonia + Pyruvate (R01286, EC 4.4.1.13). Catalysed by cysteine-S-conjugate beta-lyase: metC (JJJ10_03685); cysteine-S-conjugate beta-lyase: JJJ10_12755.
(9) L-Homocysteine <=> L-Methionine. 5-Methyltetrahydrofolate + L-Homocysteine <=> Tetrahydrofolate + L-Methionine (R00946, EC 2.1.1.13). Catalysed by 5-methyltetrahydrofolate--homocysteine methyltransferase: metH (JJJ10_26165). Alternatively: 5-Methyltetrahydropteroyltri-L-glutamate + L-Homocysteine <=> Tetrahydropteroyltri-L-glutamate + L-Methionine (R04405, EC 2.1.1.14). Catalysed by 5-methyltetrahydropteroyltriglutamate--homocysteine methyltransferase: JJJ10_13250, metE (JJJ10_26545).

[Cobalamin biosynthesis, cobyrinate a,c-diamide => cobalamin (module M00122, complete in this genome)]
(1) Cob(II)yrinate a,c diamide <=> Adenosyl cobyrinate a,c diamide. 2 ATP + 2 Cob(II)yrinate a,c diamide + [Reduced NADPH---hemoprotein reductase] <=> 2 Triphosphate + 2 Adenosyl cobyrinate a,c diamide + [Oxidized NADPH---hemoprotein reductase] (R12184, EC 2.5.1.17). Catalysed by cob(I)alamin adenosyltransferase: cobO (JJJ10_16145), cobO (JJJ10_19580).
(2) Adenosyl cobyrinate a,c diamide <=> Adenosyl cobyrinate hexaamide. Adenosyl cobyrinate a,c diamide + 4 L-Glutamine + 4 ATP + 4 H2O <=> Adenosyl cobyrinate hexaamide + 4 L-Glutamate + 4 Orthophosphate + 4 ADP (R05225, EC 6.3.5.10). Catalysed by adenosylcobyric acid synthase: JJJ10_05590.
(3) Adenosyl cobyrinate hexaamide <=> Adenosyl cobinamide. ATP + Adenosyl cobyrinate hexaamide + (R)-1-Aminopropan-2-ol <=> ADP + Orthophosphate + Adenosyl cobinamide (R07302, EC 6.3.1.10). Catalysed by adenosylcobinamide-phosphate synthase: JJJ10_05515.
(4) Adenosyl cobinamide <=> Adenosyl cobinamide phosphate. Adenosyl cobinamide + ATP <=> Adenosyl cobinamide phosphate + ADP (R05221, EC 2.7.1.156). Catalysed by adenosylcobinamide kinase / adenosylcobinamide-phosphate guanylyltransferase: cobU (JJJ10_05595). Alternatively: Adenosyl cobinamide + GTP <=> Adenosyl cobinamide phosphate + GDP (R06558, EC 2.7.1.156). Catalysed by adenosylcobinamide kinase / adenosylcobinamide-phosphate guanylyltransferase: cobU.
* Alternative to steps 3-4: Adenosyl cobyrinate hexaamide <=> Adenosyl cobinamide phosphate. Adenosyl cobyrinate hexaamide + D-1-Aminopropan-2-ol O-phosphate + ATP <=> Adenosyl cobinamide phosphate + ADP + Orthophosphate (R06529, EC 6.3.1.10). Catalysed by adenosylcobinamide-phosphate synthase: JJJ10_05515.
(5) Adenosyl cobinamide phosphate <=> Adenosine-GDP-cobinamide. Adenosyl cobinamide phosphate + GTP <=> Adenosine-GDP-cobinamide + Diphosphate (R05222, EC 2.7.7.62). Catalysed by adenosylcobinamide kinase / adenosylcobinamide-phosphate guanylyltransferase: cobU.
(6) New starting compound: Dimethylbenzimidazole <=> N1-(5-Phospho-alpha-D-ribosyl)-5,6-dimethylbenzimidazole. Nicotinate D-ribonucleotide + Dimethylbenzimidazole <=> Nicotinate + N1-(5-Phospho-alpha-D-ribosyl)-5,6-dimethylbenzimidazole + H+ (R04148, EC 2.4.2.21). Catalysed by nicotinate-nucleotide--dimethylbenzimidazole phosphoribosyltransferase: cobT (JJJ10_05600).
(7) N1-(5-Phospho-alpha-D-ribosyl)-5,6-dimethylbenzimidazole <=> alpha-Ribazole. N1-(5-Phospho-alpha-D-ribosyl)-5,6-dimethylbenzimidazole + H2O <=> alpha-Ribazole + Orthophosphate (R04594, EC 3.1.3.73). Catalysed by alpha-ribazole phosphatase: JJJ10_19985.
(8) Adenosine-GDP-cobinamide + alpha-Ribazole <=> Cobamide coenzyme. Cobamide coenzyme + GMP <=> Adenosine-GDP-cobinamide + alpha-Ribazole (R05223, EC 2.7.8.26). Catalysed by adenosylcobinamide-GDP ribazoletransferase: cobS (JJJ10_09580).

[Pimeloyl-ACP biosynthesis, BioC-BioH pathway, malonyl-ACP => pimeloyl-ACP (module M00572, complete in this genome)]
(1) Malonyl-[acyl-carrier protein] <=> Malonyl-[acp] methyl ester. S-Adenosyl-L-methionine + Malonyl-[acyl-carrier protein] <=> S-Adenosyl-L-homocysteine + Malonyl-[acp] methyl ester (R09543, EC 2.1.1.197). Catalysed by malonyl-CoA O-methyltransferase: bioC (JJJ10_19200).
(2) Malonyl-[acp] methyl ester <=> 3-Ketoglutaryl-[acp] methyl ester. Malonyl-[acp] methyl ester + Malonyl-[acyl-carrier protein] <=> 3-Ketoglutaryl-[acp] methyl ester + CO2 + Acyl-carrier protein (R10115, EC 2.3.1.179, 2.3.1.41). Catalysed by 3-oxoacyl-[acyl-carrier-protein] synthase I: fabB; 3-oxoacyl-[acyl-carrier-protein] synthase II: JJJ10_06070, fabF.
(3) 3-Ketoglutaryl-[acp] methyl ester <=> 3-Hydroxyglutaryl-[acp] methyl ester. 3-Ketoglutaryl-[acp] methyl ester + NADPH + H+ <=> 3-Hydroxyglutaryl-[acp] methyl ester + NADP+ (R10116, EC 1.1.1.100). Catalysed by 3-oxoacyl-[acyl-carrier protein] reductase: fabG, JJJ10_06085, JJJ10_10500, JJJ10_13760, JJJ10_18035.
(4) 3-Hydroxyglutaryl-[acp] methyl ester <=> Enoylglutaryl-[acp] methyl ester. 3-Hydroxyglutaryl-[acp] methyl ester <=> Enoylglutaryl-[acp] methyl ester + H2O (R10117, EC 4.2.1.59). Catalysed by 3-hydroxyacyl-[acyl-carrier-protein] dehydratase: fabZ.
(5) Enoylglutaryl-[acp] methyl ester <=> Glutaryl-[acp] methyl ester. Enoylglutaryl-[acp] methyl ester + NADPH + H+ <=> Glutaryl-[acp] methyl ester + NADP+ (R10118, EC 1.3.1.10). Catalysed by enoyl-[acyl-carrier protein] reductase I: fabI.
(6) Glutaryl-[acp] methyl ester <=> 3-Ketopimeloyl-[acp] methyl ester. Glutaryl-[acp] methyl ester + Malonyl-[acyl-carrier protein] <=> 3-Ketopimeloyl-[acp] methyl ester + CO2 + Acyl-carrier protein (R10119, EC 2.3.1.179, 2.3.1.41). Catalysed by 3-oxoacyl-[acyl-carrier-protein] synthase I: fabB; 3-oxoacyl-[acyl-carrier-protein] synthase II: JJJ10_06070, fabF.
(7) 3-Ketopimeloyl-[acp] methyl ester <=> 3-Hydroxypimeloyl-[acp] methyl ester. 3-Ketopimeloyl-[acp] methyl ester + NADPH + H+ <=> 3-Hydroxypimeloyl-[acp] methyl ester + NADP+ (R10120, EC 1.1.1.100). Catalysed by 3-oxoacyl-[acyl-carrier protein] reductase: fabG, JJJ10_06085, JJJ10_10500, JJJ10_13760, JJJ10_18035.
(8) 3-Hydroxypimeloyl-[acp] methyl ester <=> Enoylpimeloyl-[acp] methyl ester. 3-Hydroxypimeloyl-[acp] methyl ester <=> Enoylpimeloyl-[acp] methyl ester + H2O (R10121, EC 4.2.1.59). Catalysed by 3-hydroxyacyl-[acyl-carrier-protein] dehydratase: fabZ.
(9) Enoylpimeloyl-[acp] methyl ester <=> Pimeloyl-[acyl-carrier protein] methyl ester. Enoylpimeloyl-[acp] methyl ester + NADPH + H+ <=> Pimeloyl-[acyl-carrier protein] methyl ester + NADP+ (R10122, EC 1.3.1.10). Catalysed by enoyl-[acyl-carrier protein] reductase I: fabI.
(10) Pimeloyl-[acyl-carrier protein] methyl ester <=> Pimeloyl-[acyl-carrier protein]. Pimeloyl-[acyl-carrier protein] methyl ester + H2O <=> Pimeloyl-[acyl-carrier protein] + Methanol (R09725, EC 3.1.1.85). Catalysed by pimeloyl-[acyl-carrier protein] methyl ester esterase: bioH (JJJ10_01400).

[Riboflavin biosynthesis, plants and bacteria, GTP => riboflavin/FMN/FAD (module M00125, complete in this genome)]
(1) GTP <=> 2,5-Diamino-6-(5-phospho-D-ribosylamino)pyrimidin-4(3H)-one. GTP + 4 H2O <=> Formate + 2,5-Diamino-6-(5-phospho-D-ribosylamino)pyrimidin-4(3H)-one + 2 Orthophosphate (R00425, EC 3.5.4.25). Catalysed by GTP cyclohydrolase II: ribA (JJJ10_16105).
(2) 2,5-Diamino-6-(5-phospho-D-ribosylamino)pyrimidin-4(3H)-one <=> 5-Amino-6-(5'-phosphoribosylamino)uracil. 2,5-Diamino-6-(5-phospho-D-ribosylamino)pyrimidin-4(3H)-one + H2O <=> 5-Amino-6-(5'-phosphoribosylamino)uracil + Ammonia (R03459, EC 3.5.4.26). Catalysed by diaminohydroxyphosphoribosylaminopyrimidine deaminase / 5-amino-6-(5-phosphoribosylamino)uracil reductase: ribD (JJJ10_21640).
(3) 5-Amino-6-(5'-phosphoribosylamino)uracil <=> 5-Amino-6-(5'-phospho-D-ribitylamino)uracil. 5-Amino-6-(5'-phospho-D-ribitylamino)uracil + NADP+ <=> 5-Amino-6-(5'-phosphoribosylamino)uracil + NADPH + H+ (R03458, EC 1.1.1.193). Catalysed by diaminohydroxyphosphoribosylaminopyrimidine deaminase / 5-amino-6-(5-phosphoribosylamino)uracil reductase: ribD.
(4) 5-Amino-6-(5'-phospho-D-ribitylamino)uracil <=> 5-Amino-6-(1-D-ribitylamino)uracil. 5-Amino-6-(5'-phospho-D-ribitylamino)uracil + H2O <=> 5-Amino-6-(1-D-ribitylamino)uracil + Orthophosphate (R07280, EC 3.1.3.104). Catalysed by FMN hydrolase / 5-amino-6-(5-phospho-D-ribitylamino)uracil phosphatase: JJJ10_18810; FMN hydrolase / 5-amino-6-(5-phospho-D-ribitylamino)uracil phosphatase: yigB (JJJ10_26615).
(5) New starting compound: D-Ribulose 5-phosphate <=> L-3,4-Dihydroxybutan-2-one 4-phosphate. D-Ribulose 5-phosphate <=> L-3,4-Dihydroxybutan-2-one 4-phosphate + Formate (R07281, EC 4.1.99.12). Catalysed by 3,4-dihydroxy 2-butanone 4-phosphate synthase: ribB (JJJ10_03530).
(6) 5-Amino-6-(1-D-ribitylamino)uracil + L-3,4-Dihydroxybutan-2-one 4-phosphate <=> 6,7-Dimethyl-8-(D-ribityl)lumazine. 5-Amino-6-(1-D-ribitylamino)uracil + L-3,4-Dihydroxybutan-2-one 4-phosphate <=> 6,7-Dimethyl-8-(D-ribityl)lumazine + 2 H2O + Orthophosphate (R04457, EC 2.5.1.78). Catalysed by 6,7-dimethyl-8-ribityllumazine synthase: ribE (JJJ10_21635).
(7) 6,7-Dimethyl-8-(D-ribityl)lumazine <=> Riboflavin. 2 6,7-Dimethyl-8-(D-ribityl)lumazine <=> Riboflavin + 5-Amino-6-(1-D-ribitylamino)uracil (R00066, EC 2.5.1.9). Catalysed by riboflavin synthase: JJJ10_12520.
(8) Riboflavin <=> FMN. ATP + Riboflavin <=> ADP + FMN (R00549, EC 2.7.1.26). Catalysed by riboflavin kinase / FMN adenylyltransferase: ribF (JJJ10_23745).
(9) FMN <=> FAD. ATP + FMN <=> Diphosphate + FAD (R00161, EC 2.7.7.2). Catalysed by riboflavin kinase / FMN adenylyltransferase: ribF.

[Menaquinone biosynthesis, chorismate (+ polyprenyl-PP) => menaquinol (module M00116, complete in this genome)]
(1) Chorismate <=> Isochorismate (R01717, EC 5.4.4.2). Catalysed by isochorismate synthase: entC (JJJ10_20285); menaquinone-specific isochorismate synthase: menF (JJJ10_08260).
(2) Isochorismate <=> 2-Succinyl-5-enolpyruvyl-6-hydroxy-3-cyclohexene-1-carboxylate. Isochorismate + 2-Oxoglutarate <=> 2-Succinyl-5-enolpyruvyl-6-hydroxy-3-cyclohexene-1-carboxylate + CO2 (R08165, EC 2.2.1.9). Catalysed by 2-succinyl-5-enolpyruvyl-6-hydroxy-3-cyclohexene-1-carboxylate synthase: menD (JJJ10_08265).
(3) 2-Succinyl-5-enolpyruvyl-6-hydroxy-3-cyclohexene-1-carboxylate <=> (1R,6R)-6-Hydroxy-2-succinylcyclohexa-2,4-diene-1-carboxylate. 2-Succinyl-5-enolpyruvyl-6-hydroxy-3-cyclohexene-1-carboxylate <=> (1R,6R)-6-Hydroxy-2-succinylcyclohexa-2,4-diene-1-carboxylate + Pyruvate (R08166, EC 4.2.99.20). Catalysed by 2-succinyl-6-hydroxy-2,4-cyclohexadiene-1-carboxylate synthase: menH (JJJ10_08270).
(4) (1R,6R)-6-Hydroxy-2-succinylcyclohexa-2,4-diene-1-carboxylate <=> 2-Succinylbenzoate. 2-Succinylbenzoate + H2O <=> (1R,6R)-6-Hydroxy-2-succinylcyclohexa-2,4-diene-1-carboxylate (R04031, EC 4.2.1.113). Catalysed by o-succinylbenzoate synthase: menC (JJJ10_08280).
(5) 2-Succinylbenzoate <=> 2-Succinylbenzoyl-CoA. ATP + 2-Succinylbenzoate + CoA <=> AMP + Diphosphate + 2-Succinylbenzoyl-CoA (R04030, EC 6.2.1.26). Catalysed by o-succinylbenzoate---CoA ligase: menE (JJJ10_08285).
(6) 2-Succinylbenzoyl-CoA <=> 1,4-Dihydroxy-2-naphthoyl-CoA. 2-Succinylbenzoyl-CoA <=> 1,4-Dihydroxy-2-naphthoyl-CoA + H2O (R07263, EC 4.1.3.36). Catalysed by naphthoate synthase: menB (JJJ10_08275).
(7) 1,4-Dihydroxy-2-naphthoyl-CoA <=> 1,4-Dihydroxy-2-naphthoate. 1,4-Dihydroxy-2-naphthoyl-CoA + H2O <=> 1,4-Dihydroxy-2-naphthoate + CoA (R07262, EC 3.1.2.28). Catalysed by 1,4-dihydroxy-2-naphthoyl-CoA hydrolase: menI (JJJ10_11935).
(8) 1,4-Dihydroxy-2-naphthoate + all-trans-Polyprenyl diphosphate <=> Demethylmenaquinol. all-trans-Polyprenyl diphosphate + 1,4-Dihydroxy-2-naphthoate <=> Demethylmenaquinol + Diphosphate + CO2 (R10757, EC 2.5.1.74). Catalysed by 1,4-dihydroxy-2-naphthoate polyprenyltransferase: menA (JJJ10_27070).
(9) Demethylmenaquinol <=> Menaquinol. Demethylmenaquinol + S-Adenosyl-L-methionine <=> Menaquinol + S-Adenosyl-L-homocysteine (R09736, EC 2.1.1.163). Catalysed by demethylmenaquinone methyltransferase / 2-methoxy-6-polyprenyl-1,4-benzoquinol methylase: ubiE (JJJ10_26520).

[Ubiquinone biosynthesis, prokaryotes, chorismate (+ polyprenyl-PP) => ubiquinol (module M00117, complete in this genome)]
(1) Chorismate <=> 4-Hydroxybenzoate. 4-Hydroxybenzoate + Pyruvate <=> Chorismate (R01302, EC 4.1.3.40). Catalysed by chorismate lyase: ubiC (JJJ10_26005).
(2) 4-Hydroxybenzoate + all-trans-Polyprenyl diphosphate <=> 4-Hydroxy-3-polyprenylbenzoate. all-trans-Polyprenyl diphosphate + 4-Hydroxybenzoate <=> 4-Hydroxy-3-polyprenylbenzoate + Diphosphate (R05000, EC 2.5.1.39). Catalysed by 4-hydroxybenzoate polyprenyltransferase: ubiA (JJJ10_26000).
(3) 4-Hydroxy-3-polyprenylbenzoate <=> 2-Polyprenylphenol. 2-Polyprenylphenol + CO2 <=> 4-Hydroxy-3-polyprenylbenzoate (R04985, EC 4.1.1.98). Catalysed by 4-hydroxy-3-polyprenylbenzoate decarboxylase: ubiD (JJJ10_26480); flavin prenyltransferase: JJJ10_04825, JJJ10_05970, JJJ10_08000, JJJ10_09810.
(4) 2-Polyprenylphenol <=> 2-Polyprenyl-6-hydroxyphenol. 2-Polyprenylphenol + NADPH + H+ + Oxygen <=> 2-Polyprenyl-6-hydroxyphenol + NADP+ + H2O (R08768, EC 1.14.13.240). Catalysed by 2-polyprenylphenol 6-hydroxylase: ubiI (JJJ10_04685).
(5) 2-Polyprenyl-6-hydroxyphenol <=> 2-Polyprenyl-6-methoxyphenol. 2-Polyprenyl-6-hydroxyphenol + S-Adenosyl-L-methionine <=> 2-Polyprenyl-6-methoxyphenol + S-Adenosyl-L-homocysteine (R08769, EC 2.1.1.222). Catalysed by 2-polyprenyl-6-hydroxyphenyl methylase / 3-demethylubiquinone-9 3-methyltransferase: ubiG (JJJ10_08405).
(6) 2-Polyprenyl-6-methoxyphenol <=> 2-Methoxy-6-all-trans-polyprenyl-1,4-benzoquinol. 2-Polyprenyl-6-methoxyphenol + Oxygen <=> 2-Methoxy-6-all-trans-polyprenyl-1,4-benzoquinol + H2O (R12658, EC 1.14.13.-). Catalysed by 2-octaprenyl-6-methoxyphenol hydroxylase: ubiH (JJJ10_04680).
(7) 2-Methoxy-6-all-trans-polyprenyl-1,4-benzoquinol <=> 5-Methoxy-2-methyl-3-(all-trans-polyprenyl)benzene-1,4-diol. S-Adenosyl-L-methionine + 2-Methoxy-6-all-trans-polyprenyl-1,4-benzoquinol <=> S-Adenosyl-L-homocysteine + 5-Methoxy-2-methyl-3-(all-trans-polyprenyl)benzene-1,4-diol (R09737, EC 2.1.1.201). Catalysed by demethylmenaquinone methyltransferase / 2-methoxy-6-polyprenyl-1,4-benzoquinol methylase: ubiE.
(8) 5-Methoxy-2-methyl-3-(all-trans-polyprenyl)benzene-1,4-diol <=> 3-Demethylubiquinol. 5-Methoxy-2-methyl-3-(all-trans-polyprenyl)benzene-1,4-diol + Reduced acceptor + Oxygen <=> 3-Demethylubiquinol + Acceptor + H2O (R12067, EC 1.14.99.60). Catalysed by 3-demethoxyubiquinol 3-hydroxylase: ubiF (JJJ10_19900).
(9) 3-Demethylubiquinol <=> Ubiquinol. S-Adenosyl-L-methionine + 3-Demethylubiquinol <=> S-Adenosyl-L-homocysteine + Ubiquinol (R12657, EC 2.1.1.64). Catalysed by 2-polyprenyl-6-hydroxyphenyl methylase / 3-demethylubiquinone-9 3-methyltransferase: ubiG.

[C5 isoprenoid biosynthesis, non-mevalonate pathway (module M00096, complete in this genome)]
(1) D-Glyceraldehyde 3-phosphate + Pyruvate <=> 1-Deoxy-D-xylulose 5-phosphate. Pyruvate + D-Glyceraldehyde 3-phosphate <=> 1-Deoxy-D-xylulose 5-phosphate + CO2 (R05636, EC 2.2.1.7). Catalysed by 1-deoxy-D-xylulose-5-phosphate synthase: dxs (JJJ10_21610).
(2) 1-Deoxy-D-xylulose 5-phosphate <=> 2-C-Methyl-D-erythritol 4-phosphate. 2-C-Methyl-D-erythritol 4-phosphate + NADP+ <=> 1-Deoxy-D-xylulose 5-phosphate + NADPH + H+ (R05688, EC 1.1.1.267). Catalysed by 1-deoxy-D-xylulose-5-phosphate reductoisomerase: ispC (JJJ10_22860).
(3) 2-C-Methyl-D-erythritol 4-phosphate <=> 4-(Cytidine 5'-diphospho)-2-C-methyl-D-erythritol. 2-C-Methyl-D-erythritol 4-phosphate + CTP <=> 4-(Cytidine 5'-diphospho)-2-C-methyl-D-erythritol + Diphosphate (R05633, EC 2.7.7.60). Catalysed by 2-C-methyl-D-erythritol 4-phosphate cytidylyltransferase: ispD (JJJ10_05915).
(4) 4-(Cytidine 5'-diphospho)-2-C-methyl-D-erythritol <=> 2-Phospho-4-(cytidine 5'-diphospho)-2-C-methyl-D-erythritol. 4-(Cytidine 5'-diphospho)-2-C-methyl-D-erythritol + ATP <=> 2-Phospho-4-(cytidine 5'-diphospho)-2-C-methyl-D-erythritol + ADP (R05634, EC 2.7.1.148). Catalysed by 4-diphosphocytidyl-2-C-methyl-D-erythritol kinase: ispE (JJJ10_11545).
(5) 2-Phospho-4-(cytidine 5'-diphospho)-2-C-methyl-D-erythritol <=> 2-C-Methyl-D-erythritol 2,4-cyclodiphosphate. 2-Phospho-4-(cytidine 5'-diphospho)-2-C-methyl-D-erythritol <=> 2-C-Methyl-D-erythritol 2,4-cyclodiphosphate + CMP (R05637, EC 4.6.1.12). Catalysed by 2-C-methyl-D-erythritol 2,4-cyclodiphosphate synthase: ispF (JJJ10_05920).
(6) 2-C-Methyl-D-erythritol 2,4-cyclodiphosphate <=> 1-Hydroxy-2-methyl-2-butenyl 4-diphosphate. 2-C-Methyl-D-erythritol 2,4-cyclodiphosphate + 2 Reduced ferredoxin <=> 1-Hydroxy-2-methyl-2-butenyl 4-diphosphate + H2O + 2 Oxidized ferredoxin (R08689, EC 1.17.7.1). Catalysed by (E)-4-hydroxy-3-methylbut-2-enyl-diphosphate synthase: ispG (JJJ10_07265). Alternatively: 1-Hydroxy-2-methyl-2-butenyl 4-diphosphate + H2O + Oxidized flavodoxin <=> 2-C-Methyl-D-erythritol 2,4-cyclodiphosphate + Reduced flavodoxin (R10859, EC 1.17.7.3). Catalysed by (E)-4-hydroxy-3-methylbut-2-enyl-diphosphate synthase: ispG.
(7) 1-Hydroxy-2-methyl-2-butenyl 4-diphosphate <=> Isopentenyl diphosphate. 1-Hydroxy-2-methyl-2-butenyl 4-diphosphate + 2 Reduced ferredoxin + 2 H+ <=> Isopentenyl diphosphate + 2 Oxidized ferredoxin + H2O (R05884, EC 1.17.7.4). Catalysed by 4-hydroxy-3-methylbut-2-en-1-yl diphosphate reductase: ispH (JJJ10_23725).
(8) Isopentenyl diphosphate <=> Dimethylallyl diphosphate (R01123, EC 5.3.3.2). Catalysed by isopentenyl-diphosphate Delta-isomerase: idi (JJJ10_04815).

[Phenylacetate degradation, phenylaxetate => acetyl-CoA/succinyl-CoA (module M00878, complete in this genome)]
(1) Phenylacetic acid <=> Phenylacetyl-CoA. ATP + Phenylacetic acid + CoA <=> AMP + Diphosphate + Phenylacetyl-CoA (R02539, EC 6.2.1.30). Catalysed by phenylacetate-CoA ligase: paaF (JJJ10_15210).
(2) Phenylacetyl-CoA <=> 2-(1,2-Epoxy-1,2-dihydrophenyl)acetyl-CoA. Phenylacetyl-CoA + Oxygen + NADPH + H+ <=> 2-(1,2-Epoxy-1,2-dihydrophenyl)acetyl-CoA + H2O + NADP+ (R09838, EC 1.14.13.149). Catalysed by ring-1,2-phenylacetyl-CoA epoxidase subunit PaaA: paaA (JJJ10_15260); ring-1,2-phenylacetyl-CoA epoxidase subunit PaaB: paaB (JJJ10_15255); ring-1,2-phenylacetyl-CoA epoxidase subunit PaaC: paaC (JJJ10_15250); ring-1,2-phenylacetyl-CoA epoxidase subunit PaaD: paaJ (JJJ10_15245); ring-1,2-phenylacetyl-CoA epoxidase subunit PaaE: paaK (JJJ10_15240).
(3) 2-(1,2-Epoxy-1,2-dihydrophenyl)acetyl-CoA <=> 2-Oxepin-2(3H)-ylideneacetyl-CoA (R09837, EC 5.3.3.18). Catalysed by 2-(1,2-epoxy-1,2-dihydrophenyl)acetyl-CoA isomerase: paaB (JJJ10_15230).
(4) 2-Oxepin-2(3H)-ylideneacetyl-CoA <=> 3-Oxo-5,6-dehydrosuberyl-CoA semialdehyde. 2-Oxepin-2(3H)-ylideneacetyl-CoA + H2O <=> 3-Oxo-5,6-dehydrosuberyl-CoA semialdehyde (R09836, EC 3.3.2.12). Catalysed by oxepin-CoA hydrolase / 3-oxo-5,6-dehydrosuberyl-CoA semialdehyde dehydrogenase: paaZ (JJJ10_15265).
(5) 3-Oxo-5,6-dehydrosuberyl-CoA semialdehyde <=> 3-Oxo-5,6-dehydrosuberyl-CoA. 3-Oxo-5,6-dehydrosuberyl-CoA semialdehyde + NADP+ + H2O <=> 3-Oxo-5,6-dehydrosuberyl-CoA + NADPH + H+ (R09820, EC 1.2.1.91). Catalysed by oxepin-CoA hydrolase / 3-oxo-5,6-dehydrosuberyl-CoA semialdehyde dehydrogenase: paaZ.
(6) 3-Oxo-5,6-dehydrosuberyl-CoA <=> 5-Carboxy-2-pentenoyl-CoA. 3-Oxo-5,6-dehydrosuberyl-CoA + CoA <=> 5-Carboxy-2-pentenoyl-CoA + Acetyl-CoA (R09839, EC 2.3.1.223). Catalysed by 3-oxo-5,6-didehydrosuberyl-CoA/3-oxoadipyl-CoA thiolase: pcaF (JJJ10_15215); 2-(1,2-epoxy-1,2-dihydrophenyl)acetyl-CoA isomerase: paaB.
(7) 5-Carboxy-2-pentenoyl-CoA <=> (3S)-3-Hydroxyadipyl-CoA. 5-Carboxy-2-pentenoyl-CoA + H2O <=> (3S)-3-Hydroxyadipyl-CoA (R06942, EC 4.2.1.17). Catalysed by enoyl-CoA hydratase: JJJ10_15235; 3-hydroxyacyl-CoA dehydrogenase / enoyl-CoA hydratase / 3-hydroxybutyryl-CoA epimerase: fadJ; 3-hydroxyacyl-CoA dehydrogenase / enoyl-CoA hydratase / 3-hydroxybutyryl-CoA epimerase / enoyl-CoA isomerase: fadB.
(8) (3S)-3-Hydroxyadipyl-CoA <=> 3-Oxoadipyl-CoA. (3S)-3-Hydroxyadipyl-CoA + NAD+ <=> 3-Oxoadipyl-CoA + NADH + H+ (R06941, EC 1.1.1.157, 1.1.1.35). Catalysed by 3-hydroxybutyryl-CoA dehydrogenase: JJJ10_15225; 3-hydroxyacyl-CoA dehydrogenase / enoyl-CoA hydratase / 3-hydroxybutyryl-CoA epimerase: fadJ; 3-hydroxyacyl-CoA dehydrogenase / enoyl-CoA hydratase / 3-hydroxybutyryl-CoA epimerase / enoyl-CoA isomerase: fadB.
(9) 3-Oxoadipyl-CoA <=> Succinyl-CoA. Succinyl-CoA + Acetyl-CoA <=> CoA + 3-Oxoadipyl-CoA (R00829, EC 2.3.1.16, 2.3.1.174). Catalysed by acetyl-CoA acyltransferase: fadI, fadA; 3-oxo-5,6-didehydrosuberyl-CoA/3-oxoadipyl-CoA thiolase: pcaF.

[Thiamine biosynthesis, prokaryotes, AIR (+ DXP/tyrosine) => TMP/TPP (module M00127, complete in this genome)]
(1) Sulfur-carrier protein <=> Adenylyl-[sulfur-carrier protein]. Sulfur-carrier protein + ATP <=> Adenylyl-[sulfur-carrier protein] + Diphosphate (R07459, EC 2.7.7.73). Catalysed by sulfur carrier protein ThiS adenylyltransferase: JJJ10_26295.
(2) Adenylyl-[sulfur-carrier protein] <=> Thiocarboxy-[sulfur-carrier protein]. [Enzyme]-S-sulfanylcysteine + Adenylyl-[sulfur-carrier protein] + Reduced acceptor <=> AMP + Thiocarboxy-[sulfur-carrier protein] + [Enzyme]-cysteine + Acceptor (R07461, EC 2.8.1.4). Catalysed by tRNA uracil 4-sulfurtransferase: thiI (JJJ10_21595).
(3) New starting compound: L-Tyrosine <=> Iminoglycine. L-Tyrosine + S-Adenosyl-L-methionine + Reduced acceptor <=> Iminoglycine + 4-Cresol + 5'-Deoxyadenosine + L-Methionine + Acceptor (R10246, EC 4.1.99.19). Catalysed by 2-iminoacetate synthase: thiH (JJJ10_26310).
(4) 1-Deoxy-D-xylulose 5-phosphate + Iminoglycine + Thiocarboxy-[sulfur-carrier protein] <=> 2-[(2R,5Z)-2-Carboxy-4-methylthiazol-5(2H)-ylidene]ethyl phosphate. 1-Deoxy-D-xylulose 5-phosphate + Iminoglycine + Thiocarboxy-[sulfur-carrier protein] <=> 2-[(2R,5Z)-2-Carboxy-4-methylthiazol-5(2H)-ylidene]ethyl phosphate + Sulfur-carrier protein + 2 H2O (R10247, EC 2.8.1.10). Catalysed by thiazole synthase: thiG (JJJ10_26305).
(5) 2-[(2R,5Z)-2-Carboxy-4-methylthiazol-5(2H)-ylidene]ethyl phosphate <=> 2-(2-Carboxy-4-methylthiazol-5-yl)ethyl phosphate. Reaction R09977. No gene is listed for this step.
(6) New starting compound: Aminoimidazole ribotide <=> 4-Amino-2-methyl-5-(phosphooxymethyl)pyrimidine. Aminoimidazole ribotide + S-Adenosyl-L-methionine <=> 4-Amino-2-methyl-5-(phosphooxymethyl)pyrimidine + 5'-Deoxyadenosine + L-Methionine + Formate + CO (R03472, EC 4.1.99.17). Catalysed by phosphomethylpyrimidine synthase: thiC (JJJ10_26285).
(7) 4-Amino-2-methyl-5-(phosphooxymethyl)pyrimidine <=> 4-Amino-5-hydroxymethyl-2-methylpyrimidine diphosphate. ATP + 4-Amino-2-methyl-5-(phosphooxymethyl)pyrimidine <=> ADP + 4-Amino-5-hydroxymethyl-2-methylpyrimidine diphosphate (R04509, EC 2.7.4.7). Catalysed by hydroxymethylpyrimidine/phosphomethylpyrimidine kinase: thiD (JJJ10_08950).
(8) 4-Amino-5-hydroxymethyl-2-methylpyrimidine diphosphate + 2-(2-Carboxy-4-methylthiazol-5-yl)ethyl phosphate <=> Thiamin monophosphate. 4-Amino-5-hydroxymethyl-2-methylpyrimidine diphosphate + 2-(2-Carboxy-4-methylthiazol-5-yl)ethyl phosphate <=> Thiamin monophosphate + Diphosphate + CO2 (R10712, EC 2.5.1.3). Catalysed by thiamine-phosphate pyrophosphorylase: thiE (JJJ10_26290).
(9) Thiamin monophosphate <=> Thiamin diphosphate. ATP + Thiamin monophosphate <=> ADP + Thiamin diphosphate (R00617, EC 2.7.4.16). Catalysed by thiamine-monophosphate kinase: thiL (JJJ10_21625).

[Deoxyribonucleotide biosynthesis, ADP/GDP/CDP/UDP => dATP/dGTP/dCTP/dUTP (module M00053, complete in this genome)]
(1) ADP <=> dADP. dADP + Thioredoxin disulfide + H2O <=> Thioredoxin + ADP (R02017, EC 1.17.4.1). Catalysed by ribonucleoside-diphosphate reductase alpha chain: nrdE (JJJ10_06525), nrdA (JJJ10_08400); ribonucleoside-diphosphate reductase beta chain: nrdF (JJJ10_06520), nrdB (JJJ10_08395).
(2) dADP <=> dATP. ATP + dADP <=> ADP + dATP (R01137, EC 2.7.4.6). Catalysed by nucleoside-diphosphate kinase: ndk (JJJ10_07250).
(3) New starting compound: GDP <=> dGDP. dGDP + Thioredoxin disulfide + H2O <=> GDP + Thioredoxin (R02019, EC 1.17.4.1). Catalysed by ribonucleoside-diphosphate reductase alpha chain: nrdE, nrdA; ribonucleoside-diphosphate reductase beta chain: nrdF, nrdB.
(4) dGDP <=> dGTP. ATP + dGDP <=> ADP + dGTP (R01857, EC 2.7.4.6). Catalysed by nucleoside-diphosphate kinase: ndk.
(5) New starting compound: CDP <=> dCDP. dCDP + Thioredoxin disulfide + H2O <=> Thioredoxin + CDP (R02024, EC 1.17.4.1). Catalysed by ribonucleoside-diphosphate reductase alpha chain: nrdE, nrdA; ribonucleoside-diphosphate reductase beta chain: nrdF, nrdB.
(6) dCDP <=> dCTP. ATP + dCDP <=> ADP + dCTP (R02326, EC 2.7.4.6). Catalysed by nucleoside-diphosphate kinase: ndk.
(7) New starting compound: UDP <=> dUDP. dUDP + Thioredoxin disulfide + H2O <=> Thioredoxin + UDP (R02018, EC 1.17.4.1). Catalysed by ribonucleoside-diphosphate reductase alpha chain: nrdE, nrdA; ribonucleoside-diphosphate reductase beta chain: nrdF, nrdB.
(8) dUDP <=> dUTP. ATP + dUDP <=> ADP + dUTP (R02331, EC 2.7.4.6). Catalysed by nucleoside-diphosphate kinase: ndk.

[Gluconeogenesis, oxaloacetate => fructose-6P (module M00003, complete in this genome)]
(1) Oxaloacetate <=> Phosphoenolpyruvate. ATP + Oxaloacetate <=> ADP + Phosphoenolpyruvate + CO2 (R00341, EC 4.1.1.49). Catalysed by phosphoenolpyruvate carboxykinase (ATP): pckA (JJJ10_01890), pckA (JJJ10_11405).
(2) Phosphoenolpyruvate <=> 2-Phospho-D-glycerate. Reaction R00658 (eno), as in step 9 of module M00001.
(3) 2-Phospho-D-glycerate <=> 3-Phospho-D-glycerate. Reaction R01518 (gpmA, gpmM, gpmB), as in step 8 of module M00001.
(4) 3-Phospho-D-glycerate <=> 3-Phospho-D-glyceroyl phosphate. Reaction R01512 (pgk), as in step 7 of module M00001.
(5) 3-Phospho-D-glyceroyl phosphate <=> D-Glyceraldehyde 3-phosphate. Reaction R01061 (gap, gapA), as in step 6 of module M00001.
(6) D-Glyceraldehyde 3-phosphate <=> Glycerone phosphate. Reaction R01015 (tpiA), as in step 5 of module M00001.
(7) Glycerone phosphate + D-Glyceraldehyde 3-phosphate <=> D-Fructose 1,6-bisphosphate. Reaction R01068 (JJJ10_00495, JJJ10_00500, fbaA, JJJ10_27300, fbaB), as in step 4 of module M00001.
(8) D-Fructose 1,6-bisphosphate <=> D-Fructose 6-phosphate. D-Fructose 1,6-bisphosphate + H2O <=> D-Fructose 6-phosphate + Orthophosphate (R00762, EC 3.1.3.11). Catalysed by fructose-1,6-bisphosphatase II: glpX (JJJ10_00615); fructose-1,6-bisphosphatase I: fbp (JJJ10_25055).

[Benzoate degradation, benzoate => catechol / methylbenzoate => methylcatechol (module M00551, complete in this genome)]
(1) Benzoate <=> (1R,6S)-1,6-Dihydroxycyclohexa-2,4-diene-1-carboxylate. Benzoate + NADH + H+ + Oxygen <=> (1R,6S)-1,6-Dihydroxycyclohexa-2,4-diene-1-carboxylate + NAD+ (R05621, EC 1.14.12.10). Catalysed by benzoate/toluate 1,2-dioxygenase subunit alpha: JJJ10_14650; benzoate/toluate 1,2-dioxygenase subunit beta: benB (JJJ10_14645); benzoate/toluate 1,2-dioxygenase reductase component: JJJ10_14640.
(2) (1R,6S)-1,6-Dihydroxycyclohexa-2,4-diene-1-carboxylate <=> Catechol. (1R,6S)-1,6-Dihydroxycyclohexa-2,4-diene-1-carboxylate + NAD+ <=> Catechol + NADH + CO2 + H+ (R00813, EC 1.3.1.25). Catalysed by dihydroxycyclohexadiene carboxylate dehydrogenase: JJJ10_14635.
(3) New starting compound: Toluate <=> cis-1,2-Dihydroxy-4-methylcyclohexa-3,5-diene-1-carboxylate. Toluate + Oxygen + NADH + H+ <=> cis-1,2-Dihydroxy-4-methylcyclohexa-3,5-diene-1-carboxylate + NAD+ (R05290, EC 1.14.12.-). Catalysed by benzoate/toluate 1,2-dioxygenase subunit alpha: JJJ10_14650; benzoate/toluate 1,2-dioxygenase subunit beta: benB; benzoate/toluate 1,2-dioxygenase reductase component: JJJ10_14640.
(4) cis-1,2-Dihydroxy-4-methylcyclohexa-3,5-diene-1-carboxylate <=> 4-Methylcatechol. cis-1,2-Dihydroxy-4-methylcyclohexa-3,5-diene-1-carboxylate + NAD+ <=> 4-Methylcatechol + CO2 + NADH + H+ (R05292, EC 1.3.1.67). Catalysed by dihydroxycyclohexadiene carboxylate dehydrogenase: JJJ10_14635.
